Metabolic pathways - Teleopsis dalmanni (Malaysian stalk-eyed fly) (part 10 of 10)
KEGG pathway tda01100
Organism: Teleopsis dalmanni (Malaysian stalk-eyed fly) (Eukaryotes > Animals > Insects > Diptera)
Genes are placed on KEGG's reference pathway by orthology. The organism may not use every step.

## Further reactions
  L-Selenocystathionine <=> Selenohomocysteine. L-Selenocystathionine + H2O <=> Selenohomocysteine + Ammonia + Pyruvate (R04941, EC 4.4.1.13). Catalysed by kynurenine---oxoglutarate transaminase / cysteine-S-conjugate beta-lyase / glutamine---phenylpyruvate transaminase: Kyat.
  L-Selenomethionine <=> Methaneselenol. L-Selenomethionine + H2O <=> Methaneselenol + Ammonia + 2-Oxobutanoate (R04770, EC 4.4.1.1). Catalysed by cystathionine gamma-lyase: Cth.
  L-Selenomethionine <=> Selenomethionyl-tRNA(Met). ATP + L-Selenomethionine + tRNA(Met) <=> AMP + Diphosphate + Selenomethionyl-tRNA(Met) (R04773, EC 6.1.1.10). Catalysed by methionyl-tRNA synthetase: 119676849, 119676923, MetRS (119685510).
  D-Urobilinogen <=> Bilirubin beta-diglucuronide. Bilirubin beta-diglucuronide + 2 H2O + 3 Reduced acceptor <=> D-Urobilinogen + 2 D-Glucuronate + 3 Acceptor (R04979, EC 3.2.1.31). Catalysed by beta-glucuronidase: 119677595, 119677596.
  GA1 <=> GA2. GA1 + H2O <=> GA2 + D-Galactose (R05112, EC 3.2.1.23). Catalysed by beta-galactosidase: 119678574, 119680644, 119680830, 119689171.
  GA2 <=> Lactosylceramide. GA2 + H2O <=> Lactosylceramide + N-Acetyl-D-galactosamine (R03492, EC 3.2.1.52). Catalysed by hexosaminidase: 119670233, 119670235, 119670237, Hexo1, 119687523.
  trans-3-Chloroacrylic acid <=> trans-3-Chloroallyl aldehyde. trans-3-Chloroallyl aldehyde + H2O <=> trans-3-Chloroacrylic acid + 2 H+ (R05237, EC 1.2.1.3). Catalysed by aldehyde dehydrogenase (NAD+): 119676470, 119681506, 119682048, 119685398, 119685399.
  trans-3-Chloroallyl aldehyde <=> trans-3-Chloro-2-propene-1-ol. trans-3-Chloro-2-propene-1-ol + NAD+ <=> trans-3-Chloroallyl aldehyde + NADH + H+ (R05233, EC 1.1.1.1). Catalysed by alcohol dehydrogenase: 119671191; S-(hydroxymethyl)glutathione dehydrogenase / alcohol dehydrogenase: 119678579, 119680637, 119680766, 119680844, 119683933, 119685732.
  cis-3-Chloroacrylic acid <=> cis-3-Chloroallyl aldehyde. cis-3-Chloroallyl aldehyde + H2O <=> cis-3-Chloroacrylic acid + 2 H+ (R05238, EC 1.2.1.3). Catalysed by aldehyde dehydrogenase (NAD+): 119676470, 119681506, 119682048, 119685398, 119685399.
  cis-3-Chloroallyl aldehyde <=> cis-3-Chloro-2-propene-1-ol. cis-3-Chloro-2-propene-1-ol + NAD+ <=> cis-3-Chloroallyl aldehyde + NADH + H+ (R05234, EC 1.1.1.1). Catalysed by alcohol dehydrogenase: 119671191; S-(hydroxymethyl)glutathione dehydrogenase / alcohol dehydrogenase: 119678579, 119680637, 119680766, 119680844, 119683933, 119685732.
  Chloroacetic acid <=> Chloroacetaldehyde. Chloroacetaldehyde + NAD+ + H2O <=> Chloroacetic acid + NADH + H+ (R05286, EC 1.2.1.3). Catalysed by aldehyde dehydrogenase (NAD+): 119676470, 119681506, 119682048, 119685398, 119685399.
  Reduced riboflavin <=> Riboflavin. Reduced riboflavin + NADP+ <=> Riboflavin + NADPH + H+ (R05707, EC 1.5.1.30). Catalysed by biliverdin reductase / flavin reductase: 119683508.
  1-Phosphatidyl-1D-myo-inositol 3,5-bisphosphate <=> 1-Phosphatidyl-1D-myo-inositol 3-phosphate. ATP + 1-Phosphatidyl-1D-myo-inositol 3-phosphate <=> ADP + 1-Phosphatidyl-1D-myo-inositol 3,5-bisphosphate (R05802, EC 2.7.1.150). Catalysed by 1-phosphatidylinositol-3-phosphate 5-kinase: 119677410, 119686309.
  Forssman antigen <=> Globoside. H2O + Forssman antigen <=> N-Acetyl-D-galactosamine + Globoside (R05966, EC 3.2.1.49). Catalysed by alpha-N-acetylgalactosaminidase: 119662124, 119679041, 119682887.
  L-Allothreonine <=> Glycine. L-Allothreonine <=> Glycine + Acetaldehyde (R06171, EC 4.1.2.48). Catalysed by threonine aldolase: 119680372, 119680373, 119686223.
  1-(1-Alkenyl)-sn-glycero-3-phosphoethanolamine <=> O-1-Alk-1-enyl-2-acyl-sn-glycero-3-phosphoethanolamine. O-1-Alk-1-enyl-2-acyl-sn-glycero-3-phosphoethanolamine + H2O <=> 1-(1-Alkenyl)-sn-glycero-3-phosphoethanolamine + Carboxylate (R07379, EC 3.1.1.4). Catalysed by secretory phospholipase A2: 119667001, 119670127, GXIVsPLA2, sPLA2, 119680009; calcium-independent phospholipase A2: 119664171, iPLA2-VIA.
  9-cis-Retinol <=> 9-cis-Retinal. 9-cis-Retinol + NADP+ <=> 9-cis-Retinal + NADPH + H+ (R08383, EC 1.1.1.-). Catalysed by dehydrogenase/reductase SDR family member 4: 119668303, Dhrs4.
  N-Acetyl-D-galactosamine <=> N-Acetyl-alpha-D-galactosamine 1-phosphate. N-Acetyl-D-galactosamine + ATP <=> N-Acetyl-alpha-D-galactosamine 1-phosphate + ADP (R08967, EC 2.7.1.157). Catalysed by N-acetylgalactosamine kinase: 119668229, 119668333.
  FADH2 <=> FAD. FAD + NADPH + H+ <=> FADH2 + NADP+ (R09520, EC 1.5.1.30). Catalysed by biliverdin reductase / flavin reductase: 119683508.
  Phosphatidylinositol-3,4,5-trisphosphate <=> 1-Phosphatidyl-1D-myo-inositol 3,4-bisphosphate. Phosphatidylinositol-3,4,5-trisphosphate + H2O <=> 1-Phosphatidyl-1D-myo-inositol 3,4-bisphosphate + Orthophosphate (R09827, EC 3.1.3.36). Catalysed by inositol polyphosphate 5-phosphatase INPP5B/F: Ocrl; inositol polyphosphate 5-phosphatase INPP5E: INPP5E; synaptojanin: 119678379, 119678923.
  Leukotriene C4 <=> Leukotriene D4. Leukotriene C4 + H2O <=> Leukotriene D4 + L-Glutamate (R09875, EC 3.4.19.14). Catalysed by gamma-glutamyltranspeptidase / glutathione hydrolase / leukotriene-C4 hydrolase: 119664851, 119670178, 119670179, 119670180, 119671732, 119671735, 119671736, 119671737.
  2,3-Epoxymenaquinone <=> Menaquinol. 2,3-Epoxymenaquinone + Gla protein + H2O <=> Menaquinol + Gla protein precursor + CO2 + Oxygen (R09991, EC 4.1.1.90). Catalysed by vitamin K-dependent gamma-carboxylase: 119679660, 119679680.
  2,3-Epoxymenaquinone <=> Menaquinone. 2,3-Epoxymenaquinone + Dithiothreitol <=> Menaquinone + Oxidized dithiothreitol + H2O (R09992, EC 1.17.4.4). Catalysed by vitamin-K-epoxide reductase (warfarin-sensitive): Vkor.
  Very-long-chain (3R)-3-hydroxyacyl-CoA <=> Very-long-chain 3-oxoacyl-CoA. Very-long-chain (3R)-3-hydroxyacyl-CoA + NADP+ <=> Very-long-chain 3-oxoacyl-CoA + NADPH + H+ (R10826, EC 1.1.1.330). Catalysed by 17beta-estradiol 17-dehydrogenase / very-long-chain 3-oxoacyl-CoA reductase: 119666821, 119666822, 119666824, 119666825, 119666828, 119666829, 119670499, 119670500, 119670504, 119670506, 119671401, 119671426.
  Very-long-chain (3R)-3-hydroxyacyl-CoA <=> Very-long-chain trans-2,3-dehydroacyl-CoA. Very-long-chain (3R)-3-hydroxyacyl-CoA <=> Very-long-chain trans-2,3-dehydroacyl-CoA + H2O (R10827, EC 4.2.1.134). Catalysed by very-long-chain (3R)-3-hydroxyacyl-CoA dehydratase: Hacd1 (119662152), Hacd2 (119689414).
  1-Phosphatidyl-1D-myo-inositol 3,5-bisphosphate <=> 1-Phosphatidyl-1D-myo-inositol 5-phosphate. 1-Phosphatidyl-1D-myo-inositol 3,5-bisphosphate + H2O <=> 1-Phosphatidyl-1D-myo-inositol 5-phosphate + Orthophosphate (R10928, EC 3.1.3.95). Catalysed by myotubularin-related protein 1/2: mtm (119687278); myotubularin-related protein 3/4: 119670579; myotubularin-related protein 6/7/8: 119680459; myotubularin-related protein 14: 119679430, 119679501.
  (S)-2-Aminobutanoate <=> 2-Oxobutanoate. (S)-2-Aminobutanoate + 2-Oxoglutarate <=> 2-Oxobutanoate + L-Glutamate (R10991, EC 2.6.1.42). Catalysed by branched-chain amino acid aminotransferase: 119664910, Bcat.
  (S)-2-Aminobutanoate <=> 2-Oxobutanoate. L-Alanine + 2-Oxobutanoate <=> Pyruvate + (S)-2-Aminobutanoate (R10992, EC 2.6.1.44). Catalysed by alanine-glyoxylate transaminase / (R)-3-amino-2-methylpropionate-pyruvate transaminase: 119670763, 119686213.
  (S)-2-Aminobutanoate <=> gamma-L-Glutamyl-L-2-aminobutyrate. ATP + L-Glutamate + (S)-2-Aminobutanoate <=> ADP + Orthophosphate + gamma-L-Glutamyl-L-2-aminobutyrate (R10993, EC 6.3.2.2). Catalysed by glutamate---cysteine ligase catalytic subunit: 119667101, 119670990; glutamate---cysteine ligase regulatory subunit: Gclm, 119684326.
  gamma-L-Glutamyl-L-2-aminobutyrate <=> Ophthalmate. ATP + gamma-L-Glutamyl-L-2-aminobutyrate + Glycine <=> ADP + Orthophosphate + Ophthalmate (R10994, EC 6.3.2.3). Catalysed by glutathione synthase: 119671609.
  Isomaltose <=> D-Glucose. Isomaltose + H2O <=> alpha-D-Glucose + D-Glucose (R01718, EC 3.2.1.10). Catalysed by oligo-1,6-glucosidase: 119663855.
  1-Phosphatidyl-1D-myo-inositol 3,5-bisphosphate <=> 1-Phosphatidyl-1D-myo-inositol 3-phosphate. 1-Phosphatidyl-1D-myo-inositol 3,5-bisphosphate + H2O <=> 1-Phosphatidyl-1D-myo-inositol 3-phosphate + Orthophosphate (R12124, EC 3.1.3.-). Catalysed by phosphatidylinositol 3,5-bisphosphate 5-phosphatase: FIG4 (119687842).
  Polyprenol <=> Dolichol. Dolichol + NADP+ <=> Polyprenol + NADPH + H+ (R12299, EC 1.3.1.94). Catalysed by 3-oxo-5-alpha-steroid 4-dehydrogenase 3 / polyprenol reductase: 119662384.
  Dolichol <=> Dolichyl phosphate. CTP + Dolichol <=> CDP + Dolichyl phosphate (R01018, EC 2.7.1.108). Catalysed by dolichol kinase: Dolk (119683020).
  Dolichal <=> ditrans,polycis-Polyprenal. Dolichal + NADP+ <=> ditrans,polycis-Polyprenal + NADPH + H+ (R13444, EC 1.3.1.94). Catalysed by 3-oxo-5-alpha-steroid 4-dehydrogenase 3 / polyprenol reductase: 119662384.
  C22972 <=> C22966 + Hexadecanoic acid. C22972 + H2O <=> C22966 + Hexadecanoic acid (R12687, EC 3.-.-.-). Catalysed by GPI inositol-deacylase: 119672294.
  C22966 <=> C22967. C22966 + H2O <=> C22967 + Unsaturated fatty acid (R13395, EC 3.1.1.-). Catalysed by post-GPI attachment to proteins factor 3: PGAP3.
  Acyl-[acyl-carrier protein] + Malonyl-[acyl-carrier protein] <=> 3-Oxoacyl-[acyl-carrier protein] + CO2 + Acyl-carrier protein (R02768, EC 2.3.1.179). Catalysed by 3-oxoacyl-[acyl-carrier-protein] synthase II: 119680640, 119685468.

## Other genes on the map
  RFeSP (119689001): cytochrome b-c1 complex subunit Rieske, mitochondrial isoform X1 [K00411; EC 7.1.1.8]
  119663156: LOW QUALITY PROTEIN: cytochrome b-like [K00412]
  119663520: LOW QUALITY PROTEIN: cytochrome b-like [K00412]
  119663562: LOW QUALITY PROTEIN: cytochrome b-like [K00412]
  119663616: LOW QUALITY PROTEIN: cytochrome b-like [K00412]
  119663659: LOW QUALITY PROTEIN: cytochrome b-like [K00412]
  119663757: LOW QUALITY PROTEIN: cytochrome b-like [K00412]
  119663800: LOW QUALITY PROTEIN: cytochrome b-like [K00412]
  119663924: LOW QUALITY PROTEIN: cytochrome b-like [K00412]
  119663939: LOW QUALITY PROTEIN: cytochrome b-like [K00412]
  119663987: LOW QUALITY PROTEIN: cytochrome b-like [K00412]
  119664009: LOW QUALITY PROTEIN: cytochrome b-like [K00412]
  119664114: LOW QUALITY PROTEIN: cytochrome b-like [K00412]
  119664207: LOW QUALITY PROTEIN: cytochrome b-like [K00412]
  119664255: LOW QUALITY PROTEIN: cytochrome b-like [K00412]
  119664690: LOW QUALITY PROTEIN: cytochrome b-like [K00412]
  119664697: LOW QUALITY PROTEIN: cytochrome b-like [K00412]
  119664747: LOW QUALITY PROTEIN: cytochrome b-like [K00412]
  119664862: LOW QUALITY PROTEIN: cytochrome b-like [K00412]
  119664871: LOW QUALITY PROTEIN: cytochrome b-like [K00412]
  119664939: LOW QUALITY PROTEIN: cytochrome b-like [K00412]
  119664989: LOW QUALITY PROTEIN: cytochrome b-like [K00412]
  119665074: LOW QUALITY PROTEIN: cytochrome b-like [K00412]
  119665297: LOW QUALITY PROTEIN: cytochrome b-like [K00412]
  119688997: LOW QUALITY PROTEIN: cytochrome b-like [K00412]
  119689882: LOW QUALITY PROTEIN: cytochrome b-like [K00412]
  119664083: cytochrome c1, heme protein, mitochondrial-like [K00413]
  119670649: cytochrome c1, heme protein, mitochondrial-like [K00413]
  119672717: cytochrome c1, heme protein, mitochondrial-like [K00413]
  119680709: cytochrome c1, heme protein, mitochondrial-like [K00413]
  UQCR-C2 (119671685): cytochrome b-c1 complex subunit 2, mitochondrial [K00415]
  119685909: cytochrome b-c1 complex subunit 6, mitochondrial-like [K00416]
  119667706: cytochrome b-c1 complex subunit 7-like [K00417]
  119668396: cytochrome b-c1 complex subunit 7-like [K00417]
  UQCR-Q (119668730): cytochrome b-c1 complex subunit 8 [K00418]
  119669186: cytochrome b-c1 complex subunit 8-like [K00418]
  ox (119679740): cytochrome b-c1 complex subunit 9 [K00419]
  UQCR-6.4 (119681756): cytochrome b-c1 complex subunit 10 [K00420]
  119674590: acyl-CoA Delta(11) desaturase-like [K00507; EC 1.14.19.1]
  119677472: acyl-CoA Delta(11) desaturase-like [K00507; EC 1.14.19.1]
  119678201: acyl-CoA desaturase 1-like [K00507; EC 1.14.19.1]
  119679076: acyl-CoA desaturase 1 isoform X1 [K00507; EC 1.14.19.1]
  119684727: acyl-CoA Delta(11) desaturase [K00507; EC 1.14.19.1]
  119686082: acyl-CoA Delta(11) desaturase [K00507; EC 1.14.19.1]
  119686083: acyl-CoA desaturase isoform X1 [K00507; EC 1.14.19.1]
  119686084: acyl-CoA desaturase isoform X1 [K00507; EC 1.14.19.1]
  119688059: acyl-CoA desaturase-like [K00507; EC 1.14.19.1]
  Hsepi (119680919): D-glucuronyl C5-epimerase B [K01793; EC 5.1.3.17]
  ATPsynB (119668783): ATP synthase subunit b, mitochondrial [K02127]
  119669409: ATP synthase subunit b, mitochondrial-like [K02127]
  119679441: ATP synthase lipid-binding protein, mitochondrial-like [K02128]
  119685124: ATP synthase lipid-binding protein, mitochondrial-like [K02128]
  119680901: ATP synthase subunit e, mitochondrial-like [K02129]
  119681158: ATP synthase subunit e, mitochondrial-like [K02129]
  119680552: putative ATP synthase subunit f, mitochondrial [K02130]
  119680592: putative ATP synthase subunit f, mitochondrial [K02130]
  119681040: putative ATP synthase subunit f, mitochondrial [K02130]
  ATPsynCF6 (119683707): ATP synthase-coupling factor 6, mitochondrial [K02131]
  119673818: ATP synthase subunit alpha, mitochondrial [K02132]
  119673819: ATP synthase subunit alpha, mitochondrial [K02132]
  119669101: ATP synthase subunit beta, mitochondrial-like [K02133; EC 7.1.2.2]
  ATPsynbeta (119670191): ATP synthase subunit beta, mitochondrial [K02133; EC 7.1.2.2]
  ATPsyndelta (119669805): ATP synthase subunit delta, mitochondrial [K02134]
  119671665: protein stunted-like isoform X1 [K02135]
  119671674: protein stunted-like isoform X1 [K02135]
  119667040: ATP synthase subunit gamma, mitochondrial-like [K02136]
  119671230: ATP synthase subunit gamma, mitochondrial [K02136]
  119672673: ATP synthase subunit gamma, mitochondrial [K02136]
  119680462: ATP synthase subunit O, mitochondrial-like [K02137]
  ATPsynO (119680867): ATP synthase subunit O, mitochondrial [K02137]
  119661816: ATP synthase subunit d, mitochondrial-like [K02138]
  119682768: ATP synthase subunit d, mitochondrial-like [K02138]
  119685374: ATP synthase subunit d, mitochondrial-like [K02138]
  119685376: ATP synthase subunit d, mitochondrial-like [K02138]
  ATPsynG (119688925): ATP synthase subunit g, mitochondrial [K02140]
  VhaSFD (119687254): V-type proton ATPase subunit H isoform X1 [K02144]
  119668279: V-type proton ATPase catalytic subunit A-like [K02145; EC 7.1.2.2]
  119688007: V-type proton ATPase catalytic subunit A [K02145; EC 7.1.2.2]
  119689780: V-type proton ATPase catalytic subunit A [K02145; EC 7.1.2.2]
  119689781: V-type proton ATPase catalytic subunit A-like [K02145; EC 7.1.2.2]
  VhaAC39-1 (119670166): V-type proton ATPase subunit d 1 [K02146]
  119679098: V-type proton ATPase subunit B [K02147]
  119679275: V-type proton ATPase subunit B [K02147]
  Vha44 (119679798): V-type proton ATPase subunit C isoform X1 [K02148]
  119669799: V-type proton ATPase subunit D 1 [K02149]
  119676424: V-type proton ATPase subunit D 1-like [K02149]
  119681918: V-type proton ATPase subunit D 1-like [K02149]
  119679794: V-type proton ATPase subunit E-like [K02150]
  119680268: V-type proton ATPase subunit E-like [K02150]
  Vha14-1 (119679550): V-type proton ATPase subunit F 1 [K02151]
  119677351: V-type proton ATPase subunit G [K02152]
  119679029: V-type proton ATPase subunit G [K02152]
  119662613: V-type proton ATPase subunit e-like [K02153]
  VhaM9.7-b (119669455): V-type proton ATPase subunit e [K02153]
  VhaM9.7-a (119670578): V-type proton ATPase subunit e [K02153]
  119676718: uncharacterized protein LOC119676718 [K02154]
  119678124: V-type proton ATPase 116 kDa subunit a1-like isoform X1 [K02154]
  119678522: V-type proton ATPase 116 kDa subunit a1-like [K02154]
  119678825: V-type proton ATPase 116 kDa subunit a1-like [K02154]
  119681421: V-type proton ATPase 116 kDa subunit a1-like [K02154]
  119681422: V-type proton ATPase 116 kDa subunit a1-like [K02154]
  119681447: V-type proton ATPase 116 kDa subunit a1-like [K02154]
  Vha100-1 (119686273): V-type proton ATPase 116 kDa subunit a1 isoform X1 [K02154]
  119689939: V-type proton ATPase 116 kDa subunit a1-like [K02154]
  Vha16-1 (119674495): V-type proton ATPase 16 kDa proteolipid subunit [K02155]
  119684253: V-type proton ATPase 16 kDa proteolipid subunit-like [K02155]
  119685159: V-type proton ATPase 16 kDa proteolipid subunit-like [K02155]
  119662030: LOW QUALITY PROTEIN: cytochrome c oxidase subunit 1-like [K02256; EC 7.1.1.9]
  119663157: LOW QUALITY PROTEIN: cytochrome c oxidase subunit 1-like [K02256; EC 7.1.1.9]
  119663521: LOW QUALITY PROTEIN: cytochrome c oxidase subunit 1-like [K02256; EC 7.1.1.9]
  119663606: LOW QUALITY PROTEIN: cytochrome c oxidase subunit 1-like [K02256; EC 7.1.1.9]
  119663882: LOW QUALITY PROTEIN: cytochrome c oxidase subunit 1-like [K02256; EC 7.1.1.9]
  119663890: LOW QUALITY PROTEIN: cytochrome c oxidase subunit 1-like [K02256; EC 7.1.1.9]
  119663951: LOW QUALITY PROTEIN: cytochrome c oxidase subunit 1-like [K02256; EC 7.1.1.9]
  119663970: LOW QUALITY PROTEIN: cytochrome c oxidase subunit 1-like [K02256; EC 7.1.1.9]
  119664011: LOW QUALITY PROTEIN: cytochrome c oxidase subunit 1-like [K02256; EC 7.1.1.9]
  119664091: LOW QUALITY PROTEIN: cytochrome c oxidase subunit 1-like [K02256; EC 7.1.1.9]
  119664165: LOW QUALITY PROTEIN: cytochrome c oxidase subunit 1-like [K02256; EC 7.1.1.9]
  119664418: LOW QUALITY PROTEIN: cytochrome c oxidase subunit 1-like [K02256; EC 7.1.1.9]
  119664441: LOW QUALITY PROTEIN: cytochrome c oxidase subunit 1-like [K02256; EC 7.1.1.9]
  119664459: LOW QUALITY PROTEIN: cytochrome c oxidase subunit 1-like [K02256; EC 7.1.1.9]
  119664623: LOW QUALITY PROTEIN: cytochrome c oxidase subunit 1-like [K02256; EC 7.1.1.9]
  119664949: LOW QUALITY PROTEIN: cytochrome c oxidase subunit 1-like [K02256; EC 7.1.1.9]
  119687556: LOW QUALITY PROTEIN: cytochrome c oxidase subunit 1-like [K02256; EC 7.1.1.9]
  119687703: LOW QUALITY PROTEIN: cytochrome c oxidase subunit 1-like [K02256; EC 7.1.1.9]
  119688091: LOW QUALITY PROTEIN: cytochrome c oxidase subunit 1-like [K02256; EC 7.1.1.9]
  Cox11 (119668446): cytochrome c oxidase assembly protein COX11, mitochondrial [K02258]
  119674930: cytochrome c oxidase copper chaperone 1-like [K02260]
  119675044: cytochrome c oxidase copper chaperone 1-like [K02260]
  119664760: LOW QUALITY PROTEIN: cytochrome c oxidase subunit 2-like [K02261]
  119667716: cytochrome c oxidase subunit 4 isoform 1, mitochondrial-like [K02263]
  COX4 (119689592): cytochrome c oxidase subunit 4 isoform 1, mitochondrial [K02263]
  COX5A (119685746): cytochrome c oxidase subunit 5A, mitochondrial [K02264]
  119682367: cytochrome c oxidase subunit 5B, mitochondrial-like [K02265]
  119684473: cytochrome c oxidase subunit 5B, mitochondrial-like [K02265]
  119690059: cytochrome c oxidase subunit 5B, mitochondrial-like [K02265]
  119663376: cytochrome c oxidase subunit 6A, mitochondrial-like [K02266]
  119663826: cytochrome c oxidase subunit 6A, mitochondrial-like [K02266]
  119669112: uncharacterized protein LOC119669112 [K02266]
  119681045: cytochrome c oxidase subunit 6A, mitochondrial-like [K02266]
  cype (119662070): cytochrome c oxidase subunit 6C [K02268]
  119680775: cytochrome c oxidase subunit 7A, mitochondrial-like [K02270]
  119681147: cytochrome c oxidase subunit 7A, mitochondrial-like [K02270]
  119684610: cytochrome c oxidase subunit 7A1, mitochondrial-like [K02270]
  119683529: cytochrome c oxidase subunit 7C, mitochondrial-like [K02272]
  COX8 (119671265): uncharacterized protein LOC119671265 [K02273]
  Oscillin (119689856): glucosamine-6-phosphate isomerase [K02564; EC 3.5.99.6]
  sfl (119668038): bifunctional heparan sulfate N-deacetylase/N-sulfotransferase [K02577; EC 3.5.1.-, 2.8.2.8]
  119667361: acetyl-coenzyme A transporter 1 [K03372; EC 2.3.1.-]
  119677946: V-type proton ATPase 21 kDa proteolipid subunit-like [K03661]
  119686042: V-type proton ATPase 21 kDa proteolipid subunit-like [K03661]
  119662591: V-type proton ATPase subunit S1-like [K03662]
  119664898: V-type proton ATPase subunit S1-like [K03662]
  119680291: V-type proton ATPase subunit S1-like [K03662]
  119680292: V-type proton ATPase subunit S1-like [K03662]
  119669523: NADH dehydrogenase [ubiquinone] iron-sulfur protein 4, mitochondrial-like [K03937]
  119669530: NADH dehydrogenase [ubiquinone] iron-sulfur protein 4, mitochondrial-like [K03937]
  119669555: NADH dehydrogenase [ubiquinone] iron-sulfur protein 4, mitochondrial-like [K03937]
  ND-15 (119662308): uncharacterized protein LOC119662308 [K03938]
  ND-13A (119687880): NADH dehydrogenase [ubiquinone] iron-sulfur protein 6, mitochondrial [K03939]
  ND-MWFE (119683056): uncharacterized protein LOC119683056 [K03945]
  ND-B8 (119687144): NADH dehydrogenase [ubiquinone] 1 alpha subcomplex subunit 2 [K03946]
  119664002: cytochrome c oxidase subunit NDUFA4-like [K03948]
  119667458: cytochrome c oxidase subunit NDUFA4-like [K03948]
  119668558: cytochrome c oxidase subunit NDUFA4-like [K03948]
  ND-MLRQ (119677427): cytochrome c oxidase subunit NDUFA4 [K03948]
  119685445: NADH dehydrogenase [ubiquinone] 1 alpha subcomplex subunit 4-like 2 [K03948]
  ND-13B (119672234): NADH dehydrogenase [ubiquinone] 1 alpha subcomplex subunit 5 [K03949]
  ND-B14 (119684959): NADH dehydrogenase [ubiquinone] 1 alpha subcomplex subunit 6 [K03950]
  119684960: NADH dehydrogenase [ubiquinone] 1 alpha subcomplex subunit 6-like [K03950]
  119673515: NADH dehydrogenase [ubiquinone] 1 alpha subcomplex subunit 7-like [K03951]
  ND-19 (119683619): NADH dehydrogenase [ubiquinone] 1 alpha subcomplex subunit 8 [K03952]
  ND-39 (119668492): NADH dehydrogenase [ubiquinone] 1 alpha subcomplex subunit 9, mitochondrial [K03953]
  ND-42 (119669689): NADH dehydrogenase [ubiquinone] 1 alpha subcomplex subunit 10, mitochondrial [K03954]
  119671793: acyl carrier protein, mitochondrial-like isoform X1 [K03955]
  119671839: acyl carrier protein, mitochondrial-like isoform X1 [K03955]
  ND-B14.7 (119680175): NADH dehydrogenase [ubiquinone] 1 alpha subcomplex subunit 11 [K03956]
  ND-MNLL (119670503): NADH dehydrogenase [ubiquinone] 1 beta subcomplex subunit 1 [K03957]
  119671411: NADH dehydrogenase [ubiquinone] 1 beta subcomplex subunit 1-like [K03957]
  119682846: NADH dehydrogenase [ubiquinone] 1 beta subcomplex subunit 2, mitochondrial [K03958]
  ND-B12 (119682337): NADH dehydrogenase [ubiquinone] 1 beta subcomplex subunit 3 [K03959]
  ND-B15 (119678224): uncharacterized protein LOC119678224 [K03960]
  ND-SGDH (119673317): NADH dehydrogenase [ubiquinone] 1 beta subcomplex subunit 5, mitochondrial [K03961]
  ND-B17 (119687275): uncharacterized protein LOC119687275 [K03962]
  ND-B18 (119671301): NADH dehydrogenase [ubiquinone] 1 beta subcomplex subunit 7 [K03963]
  119669863: NADH dehydrogenase [ubiquinone] 1 beta subcomplex subunit 8, mitochondrial-like [K03964]
  119672665: NADH dehydrogenase [ubiquinone] 1 beta subcomplex subunit 8, mitochondrial-like [K03964]
  ND-B22 (119688104): NADH dehydrogenase [ubiquinone] 1 beta subcomplex subunit 9 [K03965]
  ND-PDSW (119688987): NADH dehydrogenase [ubiquinone] 1 beta subcomplex subunit 10 [K03966]
  ND-B14.5B (119662435): NADH dehydrogenase [ubiquinone] 1 subunit C2 [K03968]
  GAA1 (119672002): glycosylphosphatidylinositol anchor attachment 1 protein [K05289]
  PIG-K (119670090): putative GPI-anchor transamidase [K05290]
  119679756: GPI transamidase component PIG-S-like isoform X1 [K05291]
  119679758: GPI transamidase component PIG-S-like isoform X1 [K05291]
  PIG-T (119671769): GPI transamidase component PIG-T [K05292]
  PIG-U (119687487): phosphatidylinositol glycan anchor biosynthesis class U protein [K05293]
  119671214: cytochrome c-like [K08738]
  119673230: cytochrome c-like [K08738]
  119673882: cytochrome c-like [K08738]
  119674135: cytochrome c-like [K08738]
  Cyt-c-p (119689835): cytochrome c-2 [K08738]
  119678326: NADH dehydrogenase [ubiquinone] 1 beta subcomplex subunit 11, mitochondrial-like [K11351]
  119680892: NADH dehydrogenase [ubiquinone] 1 beta subcomplex subunit 11, mitochondrial-like [K11351]
  119669130: probable NADH dehydrogenase [ubiquinone] 1 alpha subcomplex subunit 12 [K11352]
  119669162: probable NADH dehydrogenase [ubiquinone] 1 alpha subcomplex subunit 12 [K11352]
  ND-B17.2 (119688017): probable NADH dehydrogenase [ubiquinone] 1 alpha subcomplex subunit 12 [K11352]
  ND-B16.6 (119669137): NADH dehydrogenase [ubiquinone] 1 alpha subcomplex subunit 13 [K11353]
  119669145: NADH dehydrogenase [ubiquinone] 1 alpha subcomplex subunit 13-like [K11353]
  119684119: cytochrome P450 307a1 [K14939]
  119665734: 6-phosphofructo-2-kinase/fructose-2, 6-bisphosphatase 1-like [K19029; EC 2.7.1.105, 3.1.3.46]
  Pfrx (119665738): 6-phosphofructo-2-kinase/fructose-2, 6-bisphosphatase 1 isoform X1 [K19029; EC 2.7.1.105, 3.1.3.46]
  119674230: tyrosine decarboxylase-like [K22329; EC 4.1.1.25]
  Tdc2 (119684975): aromatic-L-amino-acid decarboxylase [K22329; EC 4.1.1.25]

## Modules complete in this genome
  Serine biosynthesis, glycerate-3P => serine (M00020)
  GABA (gamma-Aminobutyrate) shunt (M00027)
  C10-C20 isoprenoid biosynthesis, non-plant eukaryotes (M00367)
  Methionine degradation (M00035)
  Ubiquinone biosynthesis, eukaryotes, 4-hydroxybenzoate + polyprenyl-PP => ubiquinone (M00128)
  Pyrimidine degradation, uracil => beta-alanine, thymine => 3-aminoisobutanoate (M00046)
  De novo purine biosynthesis, PRPP + glutamine => IMP (M00048)
  Adenine ribonucleotide biosynthesis, IMP => ADP,ATP (M00049)
  Guanine ribonucleotide biosynthesis, IMP => GDP,GTP (M00050)
  Pyrimidine ribonucleotide biosynthesis, UMP => UDP/UTP,CDP/CTP (M00052)
  Inositol phosphate metabolism, PI=> PIP2 => Ins(1,4,5)P3 => Ins(1,3,4,5)P4 (M00130)
  Inositol phosphate metabolism, Ins(1,3,4,5)P4 => Ins(1,3,4)P3 => myo-inositol (M00131)
  Polyamine biosynthesis, arginine => ornithine => putrescine (M00134)
  Deoxyribonucleotide biosynthesis, ADP/GDP/CDP/UDP => dATP/dGTP/dCTP/dUTP (M00053)
  Methionine salvage pathway (M00034)
  Leucine degradation, leucine => acetoacetate + acetyl-CoA (M00036)
  beta-Oxidation, acyl-CoA synthesis (M00086)
  C1-unit interconversion, eukaryotes (M00141)
  N-glycan precursor biosynthesis (M00055)
  Glycosaminoglycan biosynthesis, linkage tetrasaccharide (M00057)
  Glycosaminoglycan biosynthesis, chondroitin sulfate backbone (M00058)
  Glycosaminoglycan biosynthesis, heparan sulfate backbone (M00059)
  Cysteine biosynthesis, homocysteine + serine => cysteine (M00338)
  Tyrosine degradation, tyrosine => homogentisate (M00044)
  NADH dehydrogenase (ubiquinone) Fe-S protein/flavoprotein complex, mitochondria (M00143)
  Succinate dehydrogenase (ubiquinone) (M00148)
  Citrate cycle, first carbon oxidation, oxaloacetate => 2-oxoglutarate (M00010)
  Citrate cycle, second carbon oxidation, 2-oxoglutarate => oxaloacetate (M00011)
  Glycolysis, core module involving three-carbon compounds (M00002)
  Gluconeogenesis, oxaloacetate => fructose-6P (M00003)
  Pentose phosphate pathway (Pentose phosphate cycle) (M00004)
  PRPP biosynthesis, ribose-5P => PRPP (M00005)
  Pentose phosphate pathway, oxidative phase, glucose-6P => ribulose-5P (M00006)
  Glycolysis (Embden-Meyerhof pathway), glucose => pyruvate (M00001)
  Glutathione biosynthesis, glutamate => glutathione (M00118)
  Fatty acid elongation in endoplasmic reticulum (M00415)
  Pentose phosphate pathway, non-oxidative phase, fructose-6P => ribose-5P (M00007)
  Citrate cycle (TCA cycle, Krebs cycle) (M00009)
  Malonate semialdehyde pathway, propanoyl-CoA => acetyl-CoA (M00013)
  Glucuronate pathway (uronate pathway) (M00014)
  Proline biosynthesis, glutamate => proline (M00015)
  Coenzyme A biosynthesis, pantothenate => CoA (M00120)
  C5 isoprenoid biosynthesis, mevalonate pathway (M00095)
  Sphingosine biosynthesis (M00099)
  Sphingosine degradation (M00100)
  Cytochrome bc1 complex respiratory unit (M00151)
  UDP-Glc biosynthesis, Glc => UDP-Glc (M00549)
  Glycine cleavage system (M00621)
  Galactose degradation, Leloir pathway, galactose => alpha-D-glucose-1P (M00632)
  UDP-Gal biosynthesis, Gal => UDP-Gal (M00554)
  N-glycosylation by oligosaccharyltransferase (M00072)
  N-glycan precursor trimming (M00073)
  V-type ATPase, eukaryotes (M00160)
  Fatty acid biosynthesis, initiation (M00082)
  Fatty acid biosynthesis, elongation (M00083)
  Pyruvate oxidation, pyruvate => acetyl-CoA (M00307)
  Fatty acid elongation in mitochondria (M00085)
  beta-Oxidation (M00087)
  Triacylglycerol biosynthesis (M00089)
  Phosphatidylethanolamine (PE) biosynthesis, ethanolamine => PE (M00092)
  Ceramide biosynthesis (M00094)
  beta-Oxidation, peroxisome, VLCFA (M00861)
  Heme biosynthesis, animals and fungi, glycine => heme (M00868)
  Tetrahydrobiopterin biosynthesis, GTP => BH4 (M00842)
  Glycogen degradation, glycogen => glucose-6P (M00855)
  Glycogen biosynthesis, glucose-1P => glycogen/starch (M00854)
  Lipoic acid biosynthesis, eukaryotes, octanoyl-ACP => dihydrolipoyl-H (M00882)
  Lipoic acid biosynthesis, animals and bacteria, octanoyl-ACP => dihydrolipoyl-H => dihydrolipoyl-E2 (M00883)
  UDP-GlcNAc biosynthesis, eukaryotes, Fru-6P => UDP-GlcNAc (M00892)
  Pyrimidine deoxyribonucleotide biosynthesis, UDP => dTTP (M00938)
  Proline degradation, proline => glutamate (M00970)
  Proline metabolism (M00972)
  Guanine ribonucleotide degradation, GMP => Urate (M00959)
  Adenine ribonucleotide degradation, AMP => Urate (M00958)
  GDP-L-Fuc biosynthesis, GDP-Man => GDP-L-Fuc (M01016)
  GPI-anchor remodeling (M00983)
  Molting hormone biosynthesis, insects, 2,22,25-trideoxyecdysone => ecdysone => 20-hydroxyecdysone (M01013)
  UDP-GlcNAc biosynthesis, GlcNAc => UDP-GlcNAc (M01003)
  GDP-Man biosynthesis, Man => GDP-Man (M01015)
  GDP-Man biosynthesis, Fru-6P => GDP-Man (M01000)

## Related pathways
  Glycolysis / Gluconeogenesis; Citrate cycle (TCA cycle); Pentose phosphate pathway; Pentose and glucuronate interconversions; Fructose and mannose metabolism; Galactose metabolism; Ascorbate and aldarate metabolism; Fatty acid biosynthesis; Fatty acid elongation; Fatty acid degradation; Steroid biosynthesis; Ubiquinone and other terpenoid-quinone biosynthesis; Oxidative phosphorylation; Arginine biosynthesis; Purine metabolism; Caffeine metabolism; Pyrimidine metabolism; Alanine, aspartate and glutamate metabolism; Glycine, serine and threonine metabolism; Cysteine and methionine metabolism; Valine, leucine and isoleucine degradation; Valine, leucine and isoleucine biosynthesis; Lysine degradation; Arginine and proline metabolism; Histidine metabolism; Tyrosine metabolism; Phenylalanine metabolism; Tryptophan metabolism; Phenylalanine, tyrosine and tryptophan biosynthesis; beta-Alanine metabolism; Taurine and hypotaurine metabolism; Phosphonate and phosphinate metabolism; Selenocompound metabolism; D-Amino acid metabolism; Glutathione metabolism; Starch and sucrose metabolism; N-Glycan biosynthesis; Other glycan degradation; Mucin type O-glycan biosynthesis; Various types of N-glycan biosynthesis; Other types of O-glycan biosynthesis; Mannose type O-glycan biosynthesis; Amino sugar and nucleotide sugar metabolism; Neomycin, kanamycin and gentamicin biosynthesis; Glycosaminoglycan degradation; Glycosaminoglycan biosynthesis - chondroitin sulfate / dermatan sulfate; Glycosaminoglycan biosynthesis - heparan sulfate / heparin; Glycerolipid metabolism; Inositol phosphate metabolism; Glycosylphosphatidylinositol (GPI)-anchor biosynthesis; Glycerophospholipid metabolism; Ether lipid metabolism; Arachidonic acid metabolism; alpha-Linolenic acid metabolism; Sphingolipid metabolism; Glycosphingolipid biosynthesis - lacto and neolacto series; Glycosphingolipid biosynthesis - globo and isoglobo series; Glycosphingolipid biosynthesis - ganglio series; Pyruvate metabolism; Glyoxylate and dicarboxylate metabolism; Propanoate metabolism; Butanoate metabolism; One carbon pool by folate; Thiamine metabolism; Riboflavin metabolism; Vitamin B6 metabolism; Nicotinate and nicotinamide metabolism; Pantothenate and CoA biosynthesis; Biotin metabolism; Lipoic acid metabolism; Folate biosynthesis; Retinol metabolism; Porphyrin metabolism; Terpenoid backbone biosynthesis; Nitrogen metabolism; Sulfur metabolism; Metabolism of xenobiotics by cytochrome P450; Insect hormone biosynthesis; Drug metabolism - cytochrome P450; Drug metabolism - other enzymes; Biosynthesis of unsaturated fatty acids
